A KEGG organism pathway
Organism: Novosphingobium sp. BL-52-GroH (Prokaryotes > Bacteria > Alphaproteobacteria > Novosphingobium)
The steps and any description are KEGG's general ones. This genome's genes are matched to them by orthology.
Only part of this genome's gene assignments is listed here.

## Reaction sequence 1 (genes listed for only part of it)
(1) UDP <=> dUDP. Reaction R02018.
(2) dUDP <=> dUTP. ATP + dUDP <=> ADP + dUTP (R02331, EC 2.7.4.6). Catalysed by nucleoside-diphosphate kinase: ndk (ACFFDA_16000).
(3) dUTP => dUMP. dUTP + H2O <=> dUMP + Diphosphate (R02100, EC 3.6.1.23). Catalysed by dUTP diphosphatase: dut (ACFFDA_25990).
(4) dUMP => dTMP. Reaction R02101 or R06613.
(5) dTMP => dTDP. ATP + dTMP <=> ADP + dTDP (R02094, EC 2.7.4.9). Catalysed by dTMP kinase: tmk (ACFFDA_14020).
(6) dTDP <=> dTTP. ATP + dTDP <=> ADP + dTTP (R02093, EC 2.7.4.6). Catalysed by nucleoside-diphosphate kinase: ndk.

## Reaction sequence 2 (genes listed for only part of it)
(1) IMP => N6-(1,2-Dicarboxyethyl)-AMP. Reaction R01135.
(2) N6-(1,2-Dicarboxyethyl)-AMP => AMP. N6-(1,2-Dicarboxyethyl)-AMP <=> Fumarate + AMP (R01083, EC 4.3.2.2). Catalysed by adenylosuccinate lyase: purB (ACFFDA_17170).
(3) AMP <=> ADP. Reaction R00127 or R00333.
(4) ADP <=> ATP. ATP + NDP <=> ADP + Nucleoside triphosphate (R00331, EC 2.7.4.6). Catalysed by nucleoside-diphosphate kinase: ndk.

## Reaction sequence 3 (genes listed for only part of it)
(1) IMP => Xanthosine 5'-phosphate. Reaction R01130.
(2) Xanthosine 5'-phosphate => GMP. ATP + Xanthosine 5'-phosphate + Ammonia <=> AMP + Diphosphate + GMP (R01230, EC 6.3.5.2). Catalysed by GMP synthase (glutamine-hydrolysing): guaA (ACFFDA_20475). Alternatively: ATP + Xanthosine 5'-phosphate + L-Glutamine + H2O <=> AMP + Diphosphate + GMP + L-Glutamate (R01231, EC 6.3.5.2). Catalysed by GMP synthase (glutamine-hydrolysing): guaA.
(3) GMP <=> GDP. ATP + GMP <=> ADP + GDP (R00332, EC 2.7.4.8). Catalysed by guanylate kinase: gmk (ACFFDA_25540).
(4) GDP <=> GTP. ATP + GDP <=> ADP + GTP (R00330, EC 2.7.4.6). Catalysed by nucleoside-diphosphate kinase: ndk.

## Reaction sequence 4 (genes listed for only part of it)
(1) ADP => dADP. Reaction R02017.
(2) dADP <=> dATP. ATP + dADP <=> ADP + dATP (R01137, EC 2.7.4.6). Catalysed by nucleoside-diphosphate kinase: ndk.
(3) New starting compound: GDP => dGDP. Reaction R02019.
(4) dGDP <=> dGTP. ATP + dGDP <=> ADP + dGTP (R01857, EC 2.7.4.6). Catalysed by nucleoside-diphosphate kinase: ndk.
(5) New starting compound: CDP => dCDP. Reaction R02024.
(6) dCDP <=> dCTP. ATP + dCDP <=> ADP + dCTP (R02326, EC 2.7.4.6). Catalysed by nucleoside-diphosphate kinase: ndk.
(7) New starting compound: UDP <=> dUDP. Reaction R02018.
(8) dUDP <=> dUTP. Reaction R02331 (ndk), as in step 2 of reaction sequence 1.

## Reaction sequence 5 (genes listed for only part of it)
(1) UMP <=> UDP. ATP + UMP <=> ADP + UDP (R00158, EC 2.7.4.22). Catalysed by uridylate kinase: pyrH (ACFFDA_16975).
(2) UDP <=> UTP. ATP + UDP <=> ADP + UTP (R00156, EC 2.7.4.6). Catalysed by nucleoside-diphosphate kinase: ndk.
(3) UTP => CTP. Reaction R00571 or R00573.
(4) CTP <=> CDP. ATP + CDP <=> ADP + CTP (R00570, EC 2.7.4.6). Catalysed by nucleoside-diphosphate kinase: ndk.

## Reaction sequence 6 (genes listed for only part of it)
(1) GMP => Guanosine. GMP + H2O <=> Guanosine + Orthophosphate (R01227, EC 3.1.3.5). Catalysed by 5'/3'-nucleotidase: surE (ACFFDA_27945).
(2) Guanosine <=> Guanine. Reaction R02147.
(3) Guanine => Xanthine. Guanine + H2O <=> Xanthine + Ammonia (R01676, EC 3.5.4.3). Catalysed by guanine deaminase: guaD (ACFFDA_27625).
(4) Xanthine => Urate. Xanthine + NAD+ + H2O <=> Urate + NADH + H+ (R02103, EC 1.17.1.4). Catalysed by xanthine dehydrogenase YagR molybdenum-binding subunit: ACFFDA_02110.

## Further reactions
* IMP => Inosine. IMP + H2O <=> Inosine + Orthophosphate (R01126, EC 3.1.3.5). Catalysed by 5'/3'-nucleotidase: surE.
* AMP => Adenosine. AMP + H2O <=> Adenosine + Orthophosphate (R00183, EC 3.1.3.5). Catalysed by 5'/3'-nucleotidase: surE.
* Hypoxanthine => Xanthine. Hypoxanthine + NAD+ + H2O <=> Xanthine + NADH + H+ (R01768, EC 1.17.1.4). Catalysed by xanthine dehydrogenase YagR molybdenum-binding subunit: ACFFDA_02110.
* Adenine => Hypoxanthine. Adenine + H2O <=> Hypoxanthine + Ammonia (R01244, EC 3.5.4.2). Catalysed by adenine deaminase: add (ACFFDA_14275).
* dGMP => Deoxyguanosine. dGMP + H2O <=> Deoxyguanosine + Orthophosphate (R01968, EC 3.1.3.5). Catalysed by 5'/3'-nucleotidase: surE.
* dGMP <=> dGDP. ATP + dGMP <=> ADP + dGDP (R02090, EC 2.7.4.8). Catalysed by guanylate kinase: gmk.
* UMP => Uridine. UMP + H2O <=> Uridine + Orthophosphate (R00963, EC 3.1.3.5). Catalysed by 5'/3'-nucleotidase: surE.
* CMP => Cytidine. CMP + H2O <=> Cytidine + Orthophosphate (R00511, EC 3.1.3.5). Catalysed by 5'/3'-nucleotidase: surE.
* dUMP => dUDP. ATP + dUMP <=> ADP + dUDP (R02098, EC 2.7.4.9). Catalysed by dTMP kinase: tmk.
* dUMP => Deoxyuridine. dUMP + H2O <=> Deoxyuridine + Orthophosphate (R02102, EC 3.1.3.5). Catalysed by 5'/3'-nucleotidase: surE.
* dCMP => Deoxycytidine. dCMP + H2O <=> Deoxycytidine + Orthophosphate (R01664, EC 3.1.3.5). Catalysed by 5'/3'-nucleotidase: surE.
* dCTP => dUTP. dCTP + H2O <=> dUTP + Ammonia (R02325, EC 3.5.4.13). Catalysed by dCTP deaminase: dcd (ACFFDA_21680).
* dTMP => Thymidine. dTMP + H2O <=> Thymidine + Orthophosphate (R01569, EC 3.1.3.5). Catalysed by 5'/3'-nucleotidase: surE.
* dTTP => dTMP. dTTP + H2O <=> dTMP + Diphosphate (R11323, EC 3.6.1.9, 3.6.1.-). Catalysed by nucleoside triphosphate diphosphatase: mazG (ACFFDA_14050); nucleoside triphosphate pyrophosphatase: ACFFDA_22700.
* Xanthosine 5'-phosphate => Xanthosine. Xanthosine 5'-phosphate + H2O <=> Xanthosine + Orthophosphate (R02719, EC 3.1.3.5). Catalysed by 5'/3'-nucleotidase: surE.
* ATP => AMP. ATP + H2O <=> AMP + Diphosphate (R00087, EC 3.6.1.9). Catalysed by nucleoside triphosphate diphosphatase: mazG.
* GTP => GMP. GTP + H2O <=> GMP + Diphosphate (R00426, EC 3.6.1.9). Catalysed by nucleoside triphosphate diphosphatase: mazG.
* UTP => UMP. UTP + H2O <=> UMP + Diphosphate (R00662, EC 3.6.1.9, 3.6.1.-). Catalysed by nucleoside triphosphate diphosphatase: mazG; nucleoside triphosphate pyrophosphatase: ACFFDA_22700.
* CTP => CMP. CTP + H2O <=> CMP + Diphosphate (R00515, EC 3.6.1.9, 3.6.1.-). Catalysed by nucleoside triphosphate diphosphatase: mazG; nucleoside triphosphate pyrophosphatase: ACFFDA_22700.
* XTP => Xanthosine 5'-phosphate. XTP + H2O <=> Xanthosine 5'-phosphate + Diphosphate (R02720, EC 3.6.1.66). Catalysed by XTP/dITP diphosphohydrolase: rdgB (ACFFDA_13870).
* dIDP <=> dITP. ATP + dIDP <=> ADP + dITP (R03530, EC 2.7.4.6). Catalysed by nucleoside-diphosphate kinase: ndk.
* dITP => 2'-Deoxyinosine 5'-phosphate. dITP + H2O <=> 2'-Deoxyinosine 5'-phosphate + Diphosphate (R03531, EC 3.6.1.66). Catalysed by XTP/dITP diphosphohydrolase: rdgB.
* 2'-Deoxyinosine 5'-phosphate => Deoxyinosine. 2'-Deoxyinosine 5'-phosphate + H2O <=> Deoxyinosine + Orthophosphate (R12958, EC 3.1.3.5). Catalysed by 5'/3'-nucleotidase: surE.
* IDP <=> ITP. ATP + IDP <=> ADP + ITP (R00722, EC 2.7.4.6). Catalysed by nucleoside-diphosphate kinase: ndk.
* dAMP => Deoxyadenosine. dAMP + H2O <=> Deoxyadenosine + Orthophosphate (R02088, EC 3.1.3.5). Catalysed by 5'/3'-nucleotidase: surE.

The pathway described above: Nucleotide metabolism - Novosphingobium sp. BL-52-GroH
KEGG pathway novb01232
Class: Pathway map

## Modules complete in this genome
* Adenine ribonucleotide biosynthesis, IMP => ADP,ATP (M00049)
* Pyrimidine deoxyribonucleotide biosynthesis, UDP => dTTP (M00938)
